One subsystem of SGB_006 (petemeng/metagenomics-best-practices), a genome-scale metabolic model of an organism or community that the file does not name: 6 reactions and 4 genes.

- Chorismate ⇌ Isochorismate in the cytosol. Chorismate hydroxymutase (EC 5.4.4.2), encoded by SGB_006__k141_211_6.
- H+ + 2-Oxoglutarate + Isochorismate → CO2 + Pyruvate + SHCHC in the cytosol. menaquinone biosynthesis protein-related (EC 2.2.1.9), encoded by SGB_006__k141_50202_1.
- H+ + 2-Oxoglutarate + Isochorismate → CO2 + 2-Succinyl-5-enolpyruvyl-6-hydroxy-3-cyclohexene-1-carboxylate in the cytosol. 2-succinyl-5-enolpyruvyl-6-hydroxy-3-cyclohexene-1-carboxylate synthase (EC 2.2.1.9), encoded by SGB_006__k141_50202_1.
- ATP + CoA + Succinylbenzoate → PPi + H+ + AMP + Succinylbenzoyl-CoA in the cytosol. O-Succinylbenzoate:CoA ligase (AMP-forming) (EC 6.2.1.26), encoded by SGB_006__k141_21431_4.
- Succinylbenzoyl-CoA → CoA + 1-4-Dihydroxy-2-naphthoate in the cytosol. O-Succinylbenzoyl-CoA 1,4-dihydroxy-2-naphthoate-lyase (EC 4.1.3.36), encoded by SGB_006__k141_44394_3.
- H+ + Succinylbenzoyl-CoA → H2O + 1,4-Dihydroxy-2-naphthoyl-CoA in the cytosol. 4-(2-carboxyphenyl)-4-oxobutanoyl-CoA dehydratase (cyclizing) (EC 4.1.3.36), encoded by SGB_006__k141_44394_3.

Subsystem: 2-carboxy-1,4-naphthoquinol biosynthesis